MetaCyc:5-deoxystrigol biosynthesis in an organism or community that the file does not name
Subsystem of Model Exported from COBRA Toolbox (emilpaulitz/PCM), a genome-scale metabolic model of an organism or community that the file does not name. It holds 6 reactions and 3 genes.

- beta-Carotene => 9-cis-beta-Carotene in the chloroplast. beta-carotene 9-cis-all-trans isomerase, encoded by At1g03055.
- 9-cis-beta-Carotene => beta-Carotene in the chloroplast. beta-carotene 9-cis-all-trans isomerase (reversible), encoded by At1g03055.
- O2, oxygen + 9-cis-beta-Carotene => beta-Ionone + 9-cis-10'-Apo-beta-carotenal in the chloroplast. 9-cis-beta-carotene:O2 oxidoreductase (9',10'-cleaving), encoded by At2g44990.
- beta-Ionone + 9-cis-10'-Apo-beta-carotenal => O2, oxygen + 9-cis-beta-Carotene in the chloroplast. 9-cis-beta-carotene:O2 oxidoreductase (9',10'-cleaving) (reversible), encoded by At2g44990.
- 2 O2, oxygen + 9-cis-10'-Apo-beta-carotenal => Carlactone + (2E,4E,6E)-7-Hydroxy-4-methylhepta-2,4,6-trienal in the chloroplast. 9-cis-10'-apo-beta-carotenal:O2 oxidoreductase (14,15-cleaving, carlactone-forming), encoded by At4g32810.
- Carlactone + (2E,4E,6E)-7-Hydroxy-4-methylhepta-2,4,6-trienal => 2 O2, oxygen + 9-cis-10'-Apo-beta-carotenal in the chloroplast. 9-cis-10'-apo-beta-carotenal:O2 oxidoreductase (14,15-cleaving, carlactone-forming) (reversible), encoded by At4g32810.